One subsystem of B2M13 (sirno/niche_expansion_data), a genome-scale metabolic model of an organism or community that the file does not name: 7 reactions and 6 genes.
The model file names no subsystems; reactions are grouped by the subsystem or pathway that their identifiers have in BiGG, VMH, KEGG or MetaCyc, so a group may be only a fragment of its pathway.

reaction | equation | compartment | EC | gene rule | PMID
4 hydroxyphenylacetate 3 monooxygenase FADH2 | FADH2 + O2 + 4-Hydroxyphenylacetate => FAD + H2O + 3-4-Dihydroxyphenylacetate | cytosol | 1.14.14.9 | SEED_fig_6666666_289157_peg_2895 | -
3 4 dihydroxyphenylacetate 2 3 dioxygenase | O2 + 3-4-Dihydroxyphenylacetate => H+ + 2-Hydroxy-5-carboxymethylmuconate-Semialdehyde | cytosol | 1.13.11.15 | - | -
4 carboxy 2 hydroxymuconate 6 semialdehyde dehydrogenase | H2O + NAD+ + 2-Hydroxy-5-carboxymethylmuconate-Semialdehyde => 2 H+ + NADH + 5-Carboxymethyl-2-hydroxymuconate | cytosol | 1.2.1.60 | SEED_fig_6666666_289157_peg_3410 | -
4 hydroxyphenylacetate 3 monooxygenase nadh | H+ + NADH + O2 + 4-Hydroxyphenylacetate => H2O + NAD+ + 3-4-Dihydroxyphenylacetate | cytosol | 1.14.14.9 | SEED_fig_6666666_289157_peg_2588 or SEED_fig_6666666_289157_peg_2895 or SEED_fig_6666666_289157_peg_472 | -
5 carboxy 2 oxohept 3 enedioate decarboxylation | H+ + 5-Carboxy-2-oxohept-3-enedioate => CO2 + 2-Hydroxyhepta-2-4-dienedioate | cytosol | - | SEED_fig_6666666_289157_peg_2425 | -
2hh24dd hydratase | H2O + 2-Hydroxyhepta-2-4-dienedioate => 4-Hydroxy-2-ketopimelate | cytosol | - | - | -
4h2kpi Lyase | 4-Hydroxy-2-ketopimelate => Pyruvate + Succinic semialdehyde | cytosol | 4.1.2.52 | SEED_fig_6666666_289157_peg_2647 | -

Subsystem: 4 hydroxyphenylacetate catabolism